Peptoniphilus_7 (cgj-tang/MAMBO_MCMC_run): Pantothenate and CoA biosynthesis
Organism: an organism or community that the file does not name
6 reactions and 5 genes.
The model file names no subsystems; reactions are grouped by the subsystem or pathway that their identifiers have in BiGG, VMH, KEGG or MetaCyc, so a group may be only a fragment of its pathway.

- 2,3-Dihydroxy-isovalerate → H2O + 3-Methyl-2-oxobutanoate in the cytosol_0. 2,3-Dihydroxy-3-methylbutanoate hydro-lyase (EC 4.2.1.9), encoded by kb|g.3437.peg.423.
- ATP + PAN ⇌ ADP + 4-phosphopantothenate in the cytosol_0. ATP:pantothenate 4'-phosphotransferase (EC 2.7.1.33), encoded by kb|g.3437.peg.104.
- ATP + Phosphopantetheine ⇌ PPi + Dephospho-CoA in the cytosol_0. ATP:pantetheine-4'-phosphate adenylyltransferase (EC 2.7.7.3), encoded by kb|g.3437.peg.1504.
- ATP + Dephospho-CoA → ADP + CoA in the cytosol_0. ATP:dephospho-CoA 3'-phosphotransferase (EC 2.7.1.24), encoded by kb|g.3437.peg.800.
- NADP + Pantoate ⇌ NADPH + H+ + 2-Dehydropantoate in the cytosol_0. Pantoate NADP 2 oxidoreductase (EC 1.1.1.169), encoded by kb|g.3437.peg.1600.
- Phosphopantetheine + apo-ACP → H2O + ACP in the cytosol_0. [Acyl-carrier-protein] 4'-pantetheine-phosphohydrolase (EC 3.1.4.14), encoded by unknown gene.